Alanine and aspartate metabolism in Enterococcus faecium E0680
Subsystem of AGORA2 Enterococcus faecium E0680, a genome-scale metabolic model of Enterococcus faecium E0680, version 2.01. It holds 6 reactions and 8 genes.

reaction | equation | compartment | EC | gene rule | PMID
ALAR: Alanine Racemase | L-alanine <=> D-alanine | cytosol | 5.1.1.1 | 1138886.3.1354.peg | -
ALAALA: D-alanine--D-alanine ligase (EC 6.3.2.4) | 2 D-alanine + ATP => ADP + D-Alanyl-D-alanine + H+ + phosphate | cytosol | 6.3.2.4 | - | -
ARGSL: Argininosuccinate Lyase | N(omega)-(L-Arginino)succinate <=> L-arginine + Fumarate | cytosol | 4.3.2.1 | 1138886.3.998_25.peg | -
ASNS1: Asparagine Synthase (Glutamine-Hydrolysing) | L-aspartate + ATP + L-glutamine + H2O => AMP + L-asparagine + L-glutamate + H+ + Diphosphate | cytosol | 6.3.5.4 | 1138886.3.485_11.peg | -
r0127: L-Asparagine Amidohydrolase / Cyanoamino Acid Metabolism / Nitrogen Metabolism Ec:3.5.1.1 Ec:3.5.1.38 | L-asparagine + H2O => L-aspartate + Ammonium | cytosol | 3.5.1.38 | 1138886.3.2009_15.peg | -
ASPTA: Aspartate Transaminase | 2-Oxoglutarate + L-aspartate <=> L-glutamate + Oxaloacetate | cytosol | 2.6.1.1 | 1138886.3.1762.peg or 1138886.3.269.peg or 1138886.3.414.peg or 1138886.3.80.peg | -